Transport in an organism or community that the file does not name (part 2 of 2)
Subsystem of model_pulcherrima_curado_C4a_todas (saranicolesousa/S4WC), a genome-scale metabolic model of an organism or community that the file does not name. It holds 453 reactions and 6 genes.
The model file names no subsystems; reactions are grouped by the subsystem or pathway that their identifiers have in BiGG, VMH, KEGG or MetaCyc, so a group may be only a fragment of its pathway.

228. cholesterol ester transport
   cholesterol ester [lipid particle] <=> cholesterol ester [cytosol]

229. Cholesterol ester export
   cholesterol ester [cytosol] <=> cholesterol ester [extracellular]

230. cholesterol transport
   cholesterol [lipid particle] <=> cholesterol [cytosol]

231. Cholesterol export
   cholesterol [cytosol] <=> cholesterol [extracellular]

232. Cholesterol transport
   cholesterol [cytosol] <=> cholesterol [endoplasmic reticulum]

233. thymd x t
   H+ [peroxisome] + thymidine [peroxisome] <=> H+ [cytosol] + thymidine [cytosol]

234. thymd x t
   thymidine [peroxisome] <=> thymidine [cytosol]

235. thymd m t
   H+ [mitochondrion] + thymidine [mitochondrion] <=> H+ [cytosol] + thymidine [cytosol]

236. thymd m t
   thymidine [mitochondrion] <=> thymidine [cytosol]

237. thymd r t
   H+ [endoplasmic reticulum] + thymidine [endoplasmic reticulum] <=> H+ [cytosol] + thymidine [cytosol]

238. thymd r t
   thymidine [endoplasmic reticulum] <=> thymidine [cytosol]

239. nonanoate export
   nonanoate [cytosol] <=> nonanoate [extracellular]

240. nonanoate transport
   nonanoate [cytosol] <=> nonanoate [peroxisome]

241. (9Z)-hexadecenoate export
   (9Z)-hexadecenoate [cytosol] <=> (9Z)-hexadecenoate [extracellular]

242. (9Z)-octadecenoate export
   (9Z)-oleate [cytosol] <=> (9Z)-oleate [extracellular]

243. behenate export
   behenate [cytosol] <=> behenate [extracellular]

244. arachidate export
   arachidate [cytosol] <=> arachidate [extracellular]

245. decanoate export_1_1_1_1_0_1_1_1_1_0_1_1_1_1_0_1_1_1_1_0_1_1_1_1_0
   decanoate [cytosol] <=> decanoate [extracellular]

246. dodecanoate export_1_1_0_0_1_1_1_0_0_1_1_1_0_0_1_1_1_0_0_1_1_1_0_0_1
   dodecanoate [cytosol] <=> dodecanoate [extracellular]

247. hexadecanoate export
   palmitate [cytosol] <=> palmitate [extracellular]

248. myristoleate export
   (9Z)-myristoleate [cytosol] <=> (9Z)-myristoleate [extracellular]

249. octadecanoate export
   stearate [cytosol] <=> stearate [extracellular]

250. linoleate export_1_1_1_0_0_1_1_1_0_0_1_1_1_0_0_1_1_1_0_0_1_1_1_0_0
   (9Z,12Z)-linoleate [cytosol] <=> (9Z,12Z)-linoleate [extracellular]

251. tetradecanoate export_1_1_0_1_1_1_1_0_1_1_1_1_0_1_1_1_1_0_1_1_1_1_0_1_1
   tetradecanoate [cytosol] <=> tetradecanoate [extracellular]

252. heptadecanoate export
   heptadecanoate [cytosol] <=> heptadecanoate [extracellular]

253. (10E)-heptadecenoate export
   (10E)-heptadecenoate [cytosol] <=> (10E)-heptadecenoate [extracellular]

254. (10Z)-heptadecenoate export
   (10Z)-heptadecenoate [cytosol] <=> (10Z)-heptadecenoate [extracellular]

255. heptanoate export
   heptanoate [cytosol] <=> heptanoate [extracellular]

256. heptanoate transport
   heptanoate [cytosol] <=> heptanoate [peroxisome]

257. cerotate export
   cerotate [cytosol] <=> cerotate [extracellular]

258. lignocerate export
   lignocerate [cytosol] <=> lignocerate [extracellular]

259. Lycopene export
   lycopene [cytosol] <=> lycopene [extracellular]

260. folate export
   folate(2-) [cytosol] <=> folate(2-) [extracellular]

261. tetrahydropteroyl di-L-glutamate export_1_1_0_0_0_1_1_0_0_0_1_1_0_0_0_1_1_0_0_0_1_1_0_0_0
   tetrahydropteroyl di-L-glutamate [cytosol] <=> tetrahydropteroyl di-L-glutamate [extracellular]

262. 2.5-furandimethanol export
   2,5-furandimethanol [cytosol] <=> 2,5-furandimethanol [extracellular]

263. guaiacol export
   guaiacol [cytosol] <=> guaiacol [extracellular]

264. phytosphingosine(1+) export
   phytosphingosine(1+) [cytosol] <=> phytosphingosine(1+) [extracellular]

265. putrescine export
   putrescine [cytosol] <=> putrescine [extracellular]

266. D-aspartate zwitterion export
   D-aspartate zwitterion [extracellular] + H+ [extracellular] <=> D-aspartate zwitterion [cytosol] + H+ [cytosol]

267. D-aspartate(1-) transport
   D-aspartate zwitterion [cytosol] <=> D-aspartate zwitterion [peroxisome]

268. sphingomyelin export
   sphingomyelin 26 [cytosol] <=> sphingomyelin 26 [extracellular]

269. sphingomyelin export
   sphingomyelin 24 [cytosol] <=> sphingomyelin 24 [extracellular]

270. ceramide C (C24) export
   ceramide D (C24) [cytosol] <=> ceramide D (C24) [extracellular]

271. acyl-CoA transport to peroxisome
   icosanoyl-CoA(4-) [cytosol] + ATP(4-) [cytosol] + 2 H2O [cytosol] => arachidate [peroxisome] + ADP(3-) [cytosol] + coenzyme A(4-) [peroxisome] + phosphate [cytosol] + 2 H+ [cytosol]

272. acyl-CoA transport to peroxisome
   behenoyl-CoA(4-) [cytosol] + ATP(4-) [cytosol] + 2 H2O [cytosol] => behenate [peroxisome] + ADP(3-) [cytosol] + coenzyme A(4-) [peroxisome] + phosphate [cytosol] + 2 H+ [cytosol]

273. acyl-CoA transport to peroxisome
   tetracosanoyl-CoA [cytosol] + ATP(4-) [cytosol] + 2 H2O [cytosol] => lignocerate [peroxisome] + ADP(3-) [cytosol] + coenzyme A(4-) [peroxisome] + phosphate [cytosol] + 2 H+ [cytosol]

274. acyl-CoA transport to peroxisome
   (9Z)-tetradecenoyl-CoA [cytosol] + ATP(4-) [cytosol] + 2 H2O [cytosol] => (9Z)-myristoleate [peroxisome] + ADP(3-) [cytosol] + coenzyme A(4-) [peroxisome] + phosphate [cytosol] + 2 H+ [cytosol]

275. acyl-CoA transport to peroxisome
   (10E)-heptadecenoyl-CoA [cytosol] + ATP(4-) [cytosol] + 2 H2O [cytosol] => (10E)-heptadecenoate [peroxisome] + ADP(3-) [cytosol] + coenzyme A(4-) [peroxisome] + phosphate [cytosol] + 2 H+ [cytosol]

276. acyl-CoA transport to peroxisome
   (10Z)-heptadecenoyl-CoA [cytosol] + ATP(4-) [cytosol] + 2 H2O [cytosol] => (10Z)-heptadecenoate [peroxisome] + ADP(3-) [cytosol] + coenzyme A(4-) [peroxisome] + phosphate [cytosol] + 2 H+ [cytosol]

277. acyl-CoA transport to peroxisome
   heptadecanoyl-CoA [cytosol] + ATP(4-) [cytosol] + 2 H2O [cytosol] => heptadecanoate [peroxisome] + ADP(3-) [cytosol] + coenzyme A(4-) [peroxisome] + phosphate [cytosol] + 2 H+ [cytosol]

278. benzene-1.2.4-triol export_1_1_0_1_1_1_1_0_1_1_1_1_0_1_1_1_1_0_1_1_1_1_0_1_1
   benzene-1,2,4-triol [extracellular] <=> benzene-1,2,4-triol [cytosol]

279. salicyl alcohol export
   salicyl alcohol [extracellular] <=> salicyl alcohol [cytosol]

280. (2-hydroxyphenyl)acetate export_1_0_1_0_0_1_0_1_0_0_1_0_1_0_0_1_0_1_0_0_1_0_1_0_0
   (2-hydroxyphenyl)acetate [cytosol] + H+ [cytosol] <=> (2-hydroxyphenyl)acetate [extracellular] + H+ [extracellular]

281. 2-Methylbutanal export
   2-Methylbutanal [cytosol] <=> 2-methylbutanal [extracellular]

282. 2-methylbutan-1-ol export
   2-methylbutan-1-ol [cytosol] <=> 2-methylbutan-1-ol [extracellular]

283. 2-methylpropanal export
   2-methylpropanal [cytosol] <=> 2-methylpropanal [extracellular]

284. 3.4-dihydroxybenzoate export_1_1_1_0_1_1_1_1_0_1_1_1_1_0_1_1_1_1_0_1_1_1_1_0_1
   3,4-dihydroxybenzoate [extracellular] <=> 3,4-dihydroxybenzoate [cytosol]

285. 3.4-dihydroxybenzoate transport_1_1_1_0_1_1_1_1_0_1_1_1_1_0_1_1_1_1_0_1_1_1_1_0_1
   3,4-dihydroxybenzoate [cytosol] <=> 3,4-dihydroxybenzoate [mitochondrion]

286. veratric acid export
   veratric acid [cytosol] <=> veratric acid [extracellular]

287. 3-Carboxy-3-hydroxy-4-methylpentanoate export_1_1_0_0_0_1_1_0_0_0_1_1_0_0_0_1_1_0_0_0_1_1_0_0_0
   3-carboxy-3-hydroxy-4-methylpentanoate [cytosol] <=> 3-carboxy-3-hydroxy-4-methylpentanoate [extracellular]

288. (S)-3-methyl-2-oxopentanoate export_1_1_1_0_0_1_1_1_0_0_1_1_1_0_0_1_1_1_0_0_1_1_1_0_0
   (S)-3-methyl-2-oxopentanoate [extracellular] <=> (S)-3-methyl-2-oxopentanoate [cytosol]

289. (S)-3-methyl-2-oxopentanoate transport_1_1_1_0_0_1_1_1_0_0_1_1_1_0_0_1_1_1_0_0_1_1_1_0_0
   (S)-3-methyl-2-oxopentanoate [cytosol] <=> (S)-3-methyl-2-oxopentanoate [mitochondrion]

290. 3-methylthiopropanal export
   3-methylthiopropanal [cytosol] <=> 3-methylthiopropanal [extracellular]

291. 4-aminobenzoate export_1_1_0_0_0_1_1_0_0_0_1_1_0_0_0_1_1_0_0_0_1_1_0_0_0
   4-aminobenzoate [cytosol] <=> 4-aminobenzoate [extracellular]

292. 4-Hydroxybenzoate export
   4-hydroxybenzoate [extracellular] <=> 4-hydroxybenzoate [cytosol]

293. 4-Hydroxybenzoate transport
   4-hydroxybenzoate [cytosol] <=> 4-hydroxybenzoate [mitochondrion]

294. (4-hydroxyphenyl)acetaldehyde export_1_1_1_0_1_1_1_1_0_1_1_1_1_0_1_1_1_1_0_1_1_1_1_0_1
   (4-hydroxyphenyl)acetaldehyde [cytosol] <=> (4-hydroxyphenyl)acetaldehyde [extracellular]

295. 5aop_e export
   5-amino-4-oxopentanoate [cytosol] <=> 5-amino-4-oxopentanoate [extracellular]

296. D-arabinitol export
   D-arabinitol [extracellular] <=> D-arabinitol [cytosol]

297. 4-aminobutanoate export
   4-aminobutanoate [extracellular] + H+ [extracellular] <=> 4-aminobutanoate [cytosol] + H+ [cytosol]

298. 4-aminobutanoate transport
   4-aminobutanoate [cytosol] <=> 4-aminobutanoate [mitochondrion]

299. Acetate export
   acetate [cytosol] <=> acetate [extracellular]

300. Adenine export
   adenine [extracellular] + H+ [extracellular] <=> adenine [cytosol] + H+ [cytosol]

301. Adenosine export_1_0_1_1_1_1_0_1_1_1_1_0_1_1_1_1_0_1_1_1_1_0_1_1_1
   adenosine [extracellular] + H+ [extracellular] <=> adenosine [cytosol] + H+ [cytosol]

302. agmatinium(2 +) export
   agmatinium(2+) [cytosol] <=> agmatinium(2+) [extracellular]

303. 2-oxoglutarate(2-) export
   2-oxoglutarate [extracellular] + H+ [extracellular] <=> 2-oxoglutarate [cytosol] + H+ [cytosol]

304. urea-1-carboxylate export
   urea-1-carboxylate [extracellular] <=> urea-1-carboxylate [cytosol]

305. allantoin export
   allantoin [cytosol] <=> allantoin [extracellular]

306. allantoate export_1_1_0_0_0_1_1_0_0_0_1_1_0_0_0_1_1_0_0_0_1_1_0_0_0
   allantoate [extracellular] <=> allantoate [cytosol]

307. S-adenosyl-L-methionine zwitterion export
   S-adenosyl-L-methionine zwitterion [extracellular] + H+ [extracellular] <=> S-adenosyl-L-methionine zwitterion [cytosol] + H+ [cytosol]

308. S-adenosyl-L-methionine zwitterion transport
   S-adenosyl-L-methionine zwitterion [cytosol] <=> S-adenosyl-L-methionine zwitterion [mitochondrion]

309. arbutin export
   arbutin [extracellular] <=> arbutin [cytosol]

310. L-argininium(1+) export
   L-argininium [extracellular] + H+ [extracellular] <=> L-argininium [cytosol] + H+ [cytosol]

311. L-asparagine zwitterion export
   L-asparagine zwitterion [extracellular] + H+ [extracellular] <=> L-asparagine zwitterion [cytosol] + H+ [cytosol]

312. L-aspartate(1-) export
   L-aspartate [extracellular] + 2 H+ [extracellular] <=> L-aspartate [cytosol] + 2 H+ [cytosol]

313. L-glutamate(1-) transport
   L-aspartate [mitochondrion] + L-glutamate [cytosol] <=> L-aspartate [cytosol] + L-glutamate [mitochondrion]

314. L-glutamate(1-) transport
   L-glutamate [cytosol] <=> L-glutamate [mitochondrion]

315. beta-alanine zwitterion export_1_1_1_1_0_1_1_1_1_0_1_1_1_1_0_1_1_1_1_0_1_1_1_1_0
   beta-alanine zwitterion [extracellular] + H+ [extracellular] <=> beta-alanine zwitterion [cytosol] + H+ [cytosol]

316. betaine aldehyde export
   betaine aldehyde [extracellular] <=> betaine aldehyde [cytosol]

317. biotin export
   biotinate [extracellular] + H+ [extracellular] <=> biotinate [cytosol] + H+ [cytosol]

318. biotin transport
   biotinate [cytosol] <=> biotinate [mitochondrion]

319. butyrate export_1_1_1_1_0_1_1_1_1_0_1_1_1_1_0_1_1_1_1_0_1_1_1_1_0
   butyrate [cytosol] + H+ [cytosol] <=> butyrate [extracellular] + H+ [extracellular]

320. catechol export
   Catechol [extracellular] <=> Catechol [cytosol]

321. chitin export
   Chitin monomer [extracellular] <=> Chitin monomer [cytosol]

322. choline export_1_1_1_0_1_1_1_1_0_1_1_1_1_0_1_1_1_1_0_1_1_1_1_0_1
   choline [extracellular] <=> choline [cytosol]

323. carbon dioxide transport
   CO2 [cytosol] <=> CO2 [mitochondrion]

324. cytosine export
   cytosine [extracellular] + H+ [extracellular] <=> cytosine [cytosol] + H+ [cytosol]

325. L-cysteine zwitterion export
   L-cysteine zwitterion [extracellular] + H+ [extracellular] <=> L-cysteine zwitterion [cytosol] + H+ [cytosol]

326. Cytidine export_1_1_1_0_0_1_1_1_0_0_1_1_1_0_0_1_1_1_0_0_1_1_1_0_0
   cytidine [extracellular] + H+ [extracellular] <=> cytidine [cytosol] + H+ [cytosol]

327. 2'-deoxyadenosine export
   2'-deoxyadenosine [extracellular] + H+ [extracellular] <=> 2'-deoxyadenosine [cytosol] + H+ [cytosol]

328. D-alanine zwitterion export
   D-alanine zwitterion [extracellular] + H+ [extracellular] <=> D-alanine zwitterion [cytosol] + H+ [cytosol]

329. D-alanine zwitterion transport
   D-alanine zwitterion [cytosol] <=> D-alanine zwitterion [peroxisome]

330. 2'-deoxyguanosine export
   2'-deoxyguanosine [extracellular] + H+ [extracellular] <=> 2'-deoxyguanosine [cytosol] + H+ [cytosol]

331. Dihydroxyacetone export
   dihydroxyacetone [cytosol] <=> dihydroxyacetone [extracellular]

332. N-dimethylethanolamine export
   N,N-dimethylethanolamine [extracellular] <=> N,N-dimethylethanolamine [cytosol]

333. dTMP(2-) export
   dTMP(2-) [cytosol] <=> dTMP(2-) [extracellular]

334. dTTP(4-) export
   dTTP(4-) [extracellular] <=> dTTP(4-) [cytosol]

335. 2'-deoxyuridine export
   2'-deoxyuridine [extracellular] + H+ [extracellular] <=> 2'-deoxyuridine [cytosol] + H+ [cytosol]

336. D-galactopyranose export
   D-galactopyranose [extracellular] <=> D-galactopyranose [cytosol]

337. D-glucosamine(1+) export
   D-glucosamine(1+) [extracellular] <=> D-glucosamine(1+) [cytosol]

338. Glycolaldehyde export
   glycolaldehyde [extracellular] <=> glycolaldehyde [cytosol]

339. D-gluconate export
   D-gluconate [cytosol] + H+ [cytosol] <=> D-gluconate [extracellular] + H+ [extracellular]

340. L-glutamine zwitterion export
   L-glutamine zwitterion [extracellular] + H+ [extracellular] <=> L-glutamine zwitterion [cytosol] + H+ [cytosol]

341. L-glutamate(1-) export_1_1_0_1_0_1_1_0_1_0_1_1_0_1_0_1_1_0_1_0_1_1_0_1_0
   L-glutamate [extracellular] + 2 H+ [extracellular] <=> L-glutamate [cytosol] + 2 H+ [cytosol]

342. Glyoxylate export_1_1_0_0_1_1_1_0_0_1_1_1_0_0_1_1_1_0_0_1_1_1_0_0_1
   glyoxylate [cytosol] + H+ [cytosol] <=> glyoxylate [extracellular] + H+ [extracellular]

343. glycogen export
   Glycogen C6H10O5 [extracellular] <=> Glycogen C6H10O5 [cytosol]

344. Glycerol export_1_1_1_0_1_1_1_1_1_1_1_1_1_0
   glycerol [cytosol] <=> glycerol [extracellular]

345. glycine zwitterion export
   glycine zwitterion [extracellular] + H+ [extracellular] <=> glycine zwitterion [cytosol] + H+ [cytosol]

346. glycine zwitterion transport
   glycine zwitterion [cytosol] <=> glycine zwitterion [mitochondrion]

347. Guanosine export
   guanosine [extracellular] + H+ [extracellular] <=> guanosine [cytosol] + H+ [cytosol]

348. Oxidized glutathione export
   oxidized glutathione [extracellular] <=> oxidized glutathione [cytosol]

349. Guanine export_1_1_1_1_0_1_1_1_1_0_1_1_1_1_0_1_1_1_1_0_1_1_1_1_0
   guanine [extracellular] + H+ [extracellular] <=> guanine [cytosol] + H+ [cytosol]

350. water transport
   H2O [peroxisome] <=> H2O [cytosol]

351. L-histidine zwitterion export
   H+ [extracellular] + L-histidine zwitterion [extracellular] <=> H+ [cytosol] + L-histidine zwitterion [cytosol]

352. 5-hydroxymethylfurfural export
   5-hydroxymethylfurfural [extracellular] <=> 5-hydroxymethylfurfural [cytosol]

353. D-Ribulose export
   D-ribulose [extracellular] <=> D-ribulose [cytosol]

354. (4-Hydroxyphenyl)acetate export
   (4-hydroxyphenyl)acetate [cytosol] + H+ [cytosol] <=> (4-hydroxyphenyl)acetate [extracellular] + H+ [extracellular]

355. Hydroquinone export
   H+ [extracellular] + hydroquinone [extracellular] <=> H+ [cytosol] + hydroquinone [cytosol]

356. Hypoxanthine export_1_0_0_1_0_1_0_0_1_0_1_0_0_1_0_1_0_0_1_0_1_0_0_1_0
   H+ [extracellular] + hypoxanthine [extracellular] <=> H+ [cytosol] + hypoxanthine [cytosol]

357. Indole-3-acetamide export
   indole-3-acetamide [extracellular] <=> Indole-3-acetamide [cytosol]

358. isobutanol export
   isobutanol [cytosol] <=> isobutanol [extracellular]

359. indol-3-ylacetaldehyde export
   indol-3-ylacetaldehyde [cytosol] <=> indol-3-ylacetaldehyde [extracellular]

360. L-iditol export
   L-iditol [extracellular] <=> L-iditol [cytosol]

361. Indole-3-acetate export
   H+ [cytosol] + indole-3-acetate [cytosol] <=> H+ [extracellular] + indole-3-acetate [extracellular]

362. myo-Inositol export
   myo-inositol [extracellular] <=> myo-Inositol [cytosol]

363. L-leucine zwitterion export
   L-leucine zwitterion [extracellular] + H+ [extracellular] <=> H+ [cytosol] + L-leucine zwitterion [cytosol]

364. L-leucine zwitterion transport
   L-leucine zwitterion [cytosol] <=> L-leucine zwitterion [mitochondrion]

365. (S)-lactate export
   H+ [extracellular] + (S)-lactate [extracellular] <=> H+ [cytosol] + (S)-lactate [cytosol]

366. L-lysinium(1+) export
   H+ [extracellular] + L-lysinium [extracellular] <=> H+ [cytosol] + L-lysinium [cytosol]

367. Maltose export_1_0_1_1_1_1_0_1_1_1_1_0_1_1_1_1_0_1_1_1_1_0_1_1_1
   H+ [extracellular] + maltose [extracellular] <=> H+ [cytosol] + maltose [cytosol]

368. Maltotriose export
   maltotriose [extracellular] <=> maltotriose [cytosol]

369. N-methylethanolamine export
   N-methylethanolamine [extracellular] <=> N-methylethanolamine [cytosol]

370. methionol export
   methionol [cytosol] <=> methionol [extracellular]

371. L-methionine zwitterion export
   H+ [extracellular] + L-methionine zwitterion [extracellular] <=> H+ [cytosol] + L-methionine zwitterion [cytosol]

372. L-methionine zwitterion transport
   L-methionine zwitterion [cytosol] <=> L-methionine zwitterion [mitochondrion]

373. (S)-methylmalonate semialdehyde(1-) export
   (S)-methylmalonate semialdehyde [extracellular] <=> (S)-methylmalonate semialdehyde [cytosol]

374. (S)-Methylmalonate semialdehyde transport
   (S)-methylmalonate semialdehyde [cytosol] <=> (S)-methylmalonate semialdehyde [mitochondrion]

375. nitrite export_1_1_0_0_0_1_1_0_0_0_1_1_0_0_0_1_1_0_0_0_1_1_0_0_0
   nitrite [extracellular] <=> nitrite [cytosol]

376. Ammonium transport
   ammonium [cytosol] <=> ammonium [mitochondrion]

377. Ammonium transport
   ammonium [cytosol] <=> ammonium [peroxisome]

378. nitrate export_1_1_0_0_0_1_1_0_0_0_1_1_0_0_0_1_1_0_0_0_1_1_0_0_0
   nitrate [extracellular] <=> nitrate [cytosol]

379. oxaloacetate(2-) export
   H+ [cytosol] + oxaloacetate(2-) [cytosol] <=> H+ [extracellular] + oxaloacetate(2-) [extracellular]

380. 5-oxo-L-prolinate export
   5-oxo-L-prolinate [cytosol] <=> 5-oxo-L-prolinate [extracellular]

381. Phenylacetaldehyde export_1_1_0_0_0_1_1_0_0_0_1_1_0_0_0_1_1_0_0_0_1_1_0_0_0
   phenylacetaldehyde [cytosol] <=> phenylacetaldehyde [extracellular]

382. 2-phenylacetamide export
   2-phenylacetamide [extracellular] <=> 2-phenylacetamide [cytosol]

383. adenosine 3'.5'-bismonophosphate(4-) export_1_1_1_0_0_1_1_1_0_0_1_1_1_0_0_1_1_1_0_0_1_1_1_0_0
   adenosine 3',5'-bismonophosphate(4-) [extracellular] <=> adenosine 3',5'-bismonophosphate(4-) [cytosol]

384. adenosine 3'.5'-bismonophosphate(4-) transport
   adenosine 3',5'-bismonophosphate(4-) [cytosol] <=> adenosine 3',5'-bismonophosphate(4-) [mitochondrion]

385. cellobiose transport
   cellobiose [extracellular] <=> cellobiose [cytosol]

386. (S)-3-Hydroxyisobutyrate transport
   (S)-3-hydroxyisobutyrate [mitochondrion] <=> (S)-3-hydroxyisobutyrate [cytosol]

387. (S)-3-Hydroxyisobutyrate transport
   (S)-3-hydroxyisobutyrate [cytosol] <=> (S)-3-hydroxyisobutyrate [extracellular]

388. aminoacetaldehyde transport
   ammonioacetaldehyde [cytosol] <=> ammonioacetaldehyde [extracellular]

389. O-propanoylcarnitine transport
   O-propanoylcarnitine [peroxisome] => O-propanoylcarnitine [cytosol]

390. 2-phenylethanaminium export
   2-phenylethanaminium [extracellular] <=> 2-phenylethanaminium [cytosol]

391. phosphonatoenolpyruvate export
   H+ [extracellular] + phosphonatoenolpyruvate [extracellular] <=> H+ [cytosol] + phosphonatoenolpyruvate [cytosol]

392. L-phenylalanine zwitterion export
   H+ [extracellular] + L-phenylalanine zwitterion [extracellular] <=> H+ [cytosol] + L-phenylalanine zwitterion [cytosol]

393. keto-phenylpyruvate export
   H+ [extracellular] + keto-phenylpyruvate [extracellular] <=> H+ [cytosol] + keto-phenylpyruvate [cytosol]

394. pyridoxaminium(1+) export
   H+ [extracellular] + pyridoxaminium(1+) [extracellular] <=> H+ [cytosol] + pyridoxaminium(1+) [cytosol]

395. Pyridoxine export
   H+ [extracellular] + pyridoxine [extracellular] <=> H+ [cytosol] + pyridoxine [cytosol]

396. Pyridoxal export
   H+ [extracellular] + pyridoxal [extracellular] <=> H+ [cytosol] + pyridoxal [cytosol]

397. Pyruvate export
   H+ [cytosol] + pyruvate [cytosol] <=> H+ [extracellular] + pyruvate [extracellular]

398. riboflavin(1-) export
   H+ [extracellular] + riboflavin(1-) [extracellular] <=> H+ [cytosol] + riboflavin(1-) [cytosol]

399. D-Ribose export_1_1_0_1_0_1_1_0_1_0_1_1_0_1_0_1_1_0_1_0_1_1_0_1_0
   D-ribose [extracellular] <=> D-ribose [cytosol]

400. N-Ribosylnicotinamide export_1_0_0_0_0_1_0_0_0_0_1_0_0_0_0_1_0_0_0_0_1_0_0_0_0
   N-ribosylnicotinamide [extracellular] <=> N-ribosylnicotinamide [cytosol]

401. rnam r t
   H+ [cytosol] + N-ribosylnicotinamide [cytosol] <=> H+ [endoplasmic reticulum] + N-ribosylnicotinamide [endoplasmic reticulum]

402. rnam r t
   N-ribosylnicotinamide [endoplasmic reticulum] <=> N-ribosylnicotinamide [cytosol]

403. Salicin export
   salicin [extracellular] <=> salicin [cytosol]

404. L-serine zwitterion export
   L-serine zwitterion [extracellular] + H+ [extracellular] <=> H+ [cytosol] + L-serine zwitterion [cytosol]

405. L-serine zwitterion transport
   L-serine zwitterion [cytosol] <=> L-serine zwitterion [mitochondrion]

406. Sulfite export_1_1_0_0_0_1_1_1_1_1_1_1_0_0_0_1_1_0_0_0_1_1_0_0_0
   sulfite [cytosol] <=> sulfite [extracellular]

407. Geranylgeranyl diphosphate export
   geranylgeranyl diphosphate(3-) [cytosol] <=> geranylgeranyl diphosphate(3-) [extracellular]

408. spermine export
   H+ [cytosol] + spermine(4+) [extracellular] <=> H+ [extracellular] + spermine(4+) [cytosol]

409. Sucrose export_1_0_1_1_1_1_0_1_1_1_1_0_1_1_1_1_0_1_1_1_1_0_1_1_1
   sucrose [extracellular] => sucrose [cytosol]

410. succinicate semialdehyde(1-) export
   succinicate semialdehyde(1-) [extracellular] <=> succinicate semialdehyde(1-) [cytosol]

411. succinicate semialdehyde(1-) transport
   succinicate semialdehyde(1-) [cytosol] <=> succinicate semialdehyde(1-) [mitochondrion]

412. taurine zwitterion export_1_0_0_0_0_1_0_0_0_0_1_0_0_0_0_1_0_0_0_0_1_0_0_0_0
   taurine zwitterion [cytosol] <=> taurine zwitterion [extracellular]

413. thiamine(1+) export
   thiamine(1+) [extracellular] <=> thiamine(1+) [cytosol]

414. L-threonine zwitterion export
   L-threonine zwitterion [extracellular] + H+ [extracellular] <=> H+ [cytosol] + L-threonine zwitterion [cytosol]

415. L-tryptophan zwitterion export
   H+ [extracellular] + L-tryptophan zwitterion [extracellular] <=> H+ [cytosol] + L-tryptophan zwitterion [cytosol]

416. tyraminium(1+) export
   tyraminium(1+) [cytosol] <=> tyraminium(1+) [extracellular]

417. L-tyrosine zwitterion export
   H+ [extracellular] + L-tyrosine zwitterion [extracellular] <=> H+ [cytosol] + L-tyrosine zwitterion [cytosol]

418. Uracil export_1_1_0_0_0_1_1_0_0_0_1_1_0_0_0_1_1_0_0_0_1_1_0_0_0
   H+ [extracellular] + Uracil [extracellular] <=> H+ [cytosol] + uracil [cytosol]

419. Uridine export_1_1_0_0_1_1_1_0_0_1_1_1_0_0_1_1_1_0_0_1_1_1_0_0_1
   H+ [extracellular] + uridine [extracellular] <=> H+ [cytosol] + uridine [cytosol]

420. L-valine zwitterion export
   L-valine zwitterion [extracellular] <=> L-valine zwitterion [cytosol]

421. L-valine zwitterion transport
   L-valine zwitterion [cytosol] <=> L-valine zwitterion [mitochondrion]

422. vanillate export_1_1_0_0_1_1_1_0_0_1_1_1_0_0_1_1_1_0_0_1_1_1_0_0_1
   vanillate [extracellular] <=> vanillate [cytosol]

423. vanillate transport_1_1_0_0_1_1_1_0_0_1_1_1_0_0_1_1_1_0_0_1_1_1_0_0_1
   vanillate [cytosol] <=> vanillate [mitochondrion]

424. veratryl alcohol export
   veratryl alcohol [cytosol] <=> veratryl alcohol [extracellular]

425. 9H-xanthine export
   H+ [extracellular] + 9H-xanthine [extracellular] <=> H+ [cytosol] + 9H-xanthine [cytosol]

426. D-Xylose export
   D-xylose [extracellular] <=> D-xylose [cytosol]

427. Xylitol export
   xylitol [extracellular] <=> xylitol [cytosol]

428. D-Xylulose export
   D-xylulose [extracellular] <=> D-xylulose [cytosol]

429. (R)-mevalonate export_1_0_0_0_0_1_0_0_0_0_1_0_0_0_0_1_0_0_0_0_1_0_0_0_0
   (R)-mevalonate [cytosol] => (R)-mevalonate [extracellular]

430. GMP(2-) export_1_1_0_0_1_1_1_0_0_1_1_1_0_0_1_1_1_0_0_1_1_1_0_0_1
   GMP(2-) [cytosol] => GMP(2-) [extracellular]

431. alpha-D-mannose 6-phosphate(2-) export_1_0_0_0_0_1_0_0_0_0_1_0_0_0_0_1_0_0_0_0_1_0_0_0_0
   alpha-D-mannose 6-phosphate(2-) [cytosol] => alpha-D-mannose 6-phosphate(2-) [extracellular]

432. 14-demethyllanosterol transport_1_1_1_0_1_1_1_1_0_1_1_1_1_0_1_1_1_1_1_1_1_1_1_0_1
   14-demethyllanosterol [endoplasmic reticulum] <=> 14-demethyllanosterol [cytosol]

433. ad m t
   acetamide [mitochondrion] <=> acetamide [cytosol]

434. acetamide export
   acetamide [cytosol] <=> acetamide [extracellular]

435. furfural export_0_1_0_0_0_0_1_0_0_0_0_1_0_0_0_0_1_0_0_0_0_1_0_0_0
   furfural [cytosol] <=> furfural [extracellular]

436. sn-Glycero-3-phosphocholine export_0_1_0_1_0_0_1_0_1_0_0_1_0_1_0_0_1_0_1_0_0_1_0_1_0
   sn-glycero-3-phosphocholine [extracellular] <=> sn-glycero-3-phosphocholine [cytosol]

437. (R)-pantothenate export_0_1_1_1_1_0_1_1_1_1_0_1_1_1_1_0_1_1_1_1_0_1_1_1_1
   (R)-pantothenate [extracellular] + H+ [extracellular] <=> H+ [cytosol] + (R)-pantothenate [cytosol]

438. furfuryl alcohol export_0_1_0_0_0_0_1_0_0_0_0_1_0_0_0_0_1_0_0_0_0_1_0_0_0
   furfuryl alcohol [cytosol] <=> furfuryl alcohol [extracellular]

439. alpha-D-glucosamine 6-phosphate export_0_1_0_0_0_0_1_0_0_0_0_1_0_0_0_0_1_0_0_0_0_1_0_0_0
   alpha-D-glucosamine 6-phosphate [cytosol] => alpha-D-glucosamine 6-phosphate [extracellular]

440. alpha-D-glucose 1-phosphate(2-) export_0_1_0_1_0_0_1_0_1_0_0_1_0_1_0_0_1_0_1_0_0_1_0_1_0
   alpha-D-glucose 1-phosphate(2-) [cytosol] => alpha-D-glucose 1-phosphate(2-) [extracellular]

441. Sucrose export_0_1_0_0_0_0_1_0_0_0_0_1_0_0_0_0_1_0_0_0_0_1_0_0_0
   H+ [extracellular] + sucrose [extracellular] => H+ [cytosol] + sucrose [cytosol]

442. alpha-D-glucose 6-phosphate(2-) export_0_1_0_0_0_0_1_0_0_0_0_1_0_0_0_0_1_0_0_0_0_1_0_0_0
   alpha-D-glucose 6-phosphate(2-) [cytosol] => alpha-D-glucose 6-phosphate(2-) [extracellular]

443. L-proline zwitterion export_0_1_1_1_1_0_1_1_1_1_0_1_1_1_1_0_1_1_1_1_0_1_1_1_1
   L-proline zwitterion [extracellular] + H+ [extracellular] <=> H+ [cytosol] + L-proline zwitterion [cytosol]

444. 4'-hydroxyacetophenone export_0_0_1_0_0_0_0_1_0_0_0_0_1_0_0_0_0_1_0_0_0_0_1_0_0
   4'-hydroxyacetophenone [extracellular] <=> 4'-hydroxyacetophenone [cytosol]

445. transport 0 0 1 0 0 0 0 1 0 0 0 0 1 0 0 0 0 1 0 0 0 0 1 0 0
   H+ [cytosol] + spermidine(3+) [cytosol] => H+ [Golgi] + spermidine(3+) [Golgi]

446. transport 0 0 1 0 0 0 0 1 0 0 0 0 1 0 0 0 0 1 0 0 0 0 1 0 0
   H+ [Golgi] + spermidine(3+) [Golgi] => H+ [extracellular] + spermidine(3+) [extracellular]

447. 4-(1-hydroxyethyl)phenol export_0_0_1_0_0_0_0_1_0_0_0_0_1_0_0_0_0_1_0_0_0_0_1_0_0
   4-(1-hydroxyethyl)phenol [extracellular] <=> 4-(1-hydroxyethyl)phenol [cytosol]

448. 2'-deoxyinosine export_0_0_0_1_0_0_0_0_1_0_0_0_0_1_0_0_0_0_1_0_0_0_0_1_0
   2'-deoxyinosine [extracellular] + H+ [extracellular] <=> 2'-deoxyinosine [cytosol] + H+ [cytosol]

449. L-homoserine zwitterion export_0_0_0_1_1_0_0_0_1_1_0_0_0_1_1_0_0_0_1_1_0_0_0_1_1
   H+ [cytosol] + L-homoserine zwitterion [cytosol] <=> H+ [extracellular] + L-homoserine zwitterion [extracellular]

450. acyl-CoA transport to peroxisome_0_0_0_0_1_1_1_1_1_1_1_1_1_1_1_0_0_0_0
   (9Z,12Z,15Z)-alpha-linolenoyl-CoA [cytosol] + ATP(4-) [cytosol] + 2 H2O [cytosol] => (9Z,12Z,15Z)-alpha-linolenate [mitochondrion] + ADP(3-) [cytosol] + coenzyme A(4-) [mitochondrion] + phosphate [cytosol] + H+ [cytosol]

451. O-phosphonato-L-serine export_0_0_0_0_0_0_0_0_0_0_0_0_0_0_0_1_1_1_1_1_0_0_0_0_0
   O-phosphonato-L-serine [cytosol] => O-phosphonato-L-serine [extracellular]

452. D-Mannitol export
   H+ [extracellular] + D-mannitol [extracellular] <=> H+ [cytosol] + D-mannitol [cytosol]

453. D-Mannitol export
   D-mannitol [cytosol] <=> D-mannitol [extracellular]